One subsystem of ecModel_batch (SysBioChalmers/EnzymeConstrained_humanModels), a genome-scale metabolic model of Homo sapiens: 3258 reactions and 332 genes (part 7 of 14).

1347. Transport of Bile Acid, Ursodeoxycholate, Active Transport
   ATP [cytosol] + H2O [cytosol] + ursodeoxycholate [cytosol] => ADP [cytosol] + H+ [cytosol] + Pi [cytosol] + ursodeoxycholate [extracellular]
   Genes: ABCC3 or ABCC4

1348. Bicarbonate Transport (HCl/ (Hcl/NaHCO3 Exchange) (reversible)
   chloride [extracellular] + H+ [extracellular] + HCO3- [cytosol] + Na+ [cytosol] => chloride [cytosol] + H+ [cytosol] + HCO3- [extracellular] + Na+ [extracellular]
   Genes: SLC4A8

1349. Transport of Taurodeoxycholate, Antiport with Bicarbonate (reversible)
   HCO3- [cytosol] + taurodeoxycholate [extracellular] => HCO3- [extracellular] + taurodeoxycholate [cytosol]

1350. Transport of Taurodeoxycholate
   ATP [cytosol] + H2O [cytosol] + taurodeoxycholate [cytosol] => ADP [cytosol] + H+ [cytosol] + Pi [cytosol] + taurodeoxycholate [extracellular]
   Genes: ABCC3

1351. HMR_8935
   ATP [cytosol] + H2O [cytosol] + prostaglandin E2 [cytosol] => ADP [cytosol] + Pi [cytosol] + prostaglandin E2 [extracellular]
   Genes: ABCC4

1352. HMR_6246
   prostaglandin E2 [extracellular] => prostaglandin E2 [cytosol]
   Genes: SLCO2A1 or SLCO3A1

1353. Prostaglandine E2 Transport (ATP-Dependent)
   ATP [cytosol] + H2O [cytosol] + prostaglandin E2 [cytosol] => ADP [cytosol] + H+ [cytosol] + Pi [cytosol] + prostaglandin E2 [extracellular]
   Genes: ABCC4

1354. HMR_6392
   ATP [cytosol] + H2O [cytosol] + sulfotaurolithocholate [cytosol] => ADP [cytosol] + Pi [cytosol] + sulfotaurolithocholate [extracellular]
   Genes: ABCC1

1355. ATP-Binding Cassette (ABC) Tcdb:3.A.1.208.8
   ATP [cytosol] + H2O [cytosol] + sulfotaurolithocholate [cytosol] => ADP [cytosol] + H+ [cytosol] + Pi [cytosol] + sulfotaurolithocholate [extracellular]
   Genes: ABCC1

1356. ATP-Binding Cassette (ABC) Tcdb:3.A.1.208.15, EC 2.3.1.86
   ATP [cytosol] + glutathionyl-leukotriene C4 [cytosol] + H2O [cytosol] => ADP [cytosol] + glutathionyl-leukotriene C4 [extracellular] + H+ [cytosol] + Pi [cytosol]
   Genes: ABCC5

1357. HMR_5445
   ATP [cytosol] + H2O [cytosol] + S-glutathionyl-ethacrynic acid [cytosol] => ADP [cytosol] + Pi [cytosol] + S-glutathionyl-ethacrynic acid [extracellular]
   Genes: ABCC5

1358. ATP-Binding Cassette (ABC) Tcdb:3.A.1.208.15, EC 2.3.1.86
   ATP [cytosol] + H2O [cytosol] + S-glutathionyl-ethacrynic acid [cytosol] => ADP [cytosol] + H+ [cytosol] + Pi [cytosol] + S-glutathionyl-ethacrynic acid [extracellular]
   Genes: ABCC5

1359. HMR_5444
   ATP [cytosol] + H2O [cytosol] + S-glutathionyl-2-4-dinitrobenzene [cytosol] => ADP [cytosol] + Pi [cytosol] + S-glutathionyl-2-4-dinitrobenzene [extracellular]
   Genes: ABCC5

1360. HMR_6526
   2 chloride [extracellular] + Na+ [extracellular] + NH4+ [extracellular] => 2 chloride [cytosol] + Na+ [cytosol] + NH4+ [cytosol]
   Genes: SLC12A2

1361. HMR_6527
   chloride [extracellular] + NH4+ [extracellular] => chloride [cytosol] + NH4+ [cytosol]
   Genes: SLC12A4 or SLC12A6

1362. HMR_6533
   2 chloride [extracellular] + hydroxide [cytosol] => 2 chloride [cytosol] + hydroxide [extracellular]
   Genes: SLC26A6

1363. HMR_7682
   5-formyl-THF [cytosol] + hydroxide [extracellular] => 5-formyl-THF [extracellular] + hydroxide [cytosol]
   Genes: SLC19A1

1364. 5-Formyltetrahydrofolate Transport via Anion Exchange
   5-formyl-THF [extracellular] + H2O [cytosol] => 5-formyl-THF [cytosol] + H2O [extracellular]
   Genes: SLC19A1

1365. 5-Formyltetrahydrofolate Transport via Anion Exchange (reversible)
   5-formyl-THF [cytosol] + H2O [extracellular] => 5-formyl-THF [extracellular] + H2O [cytosol]
   Genes: SLC19A1

1366. (reversible)
   5-formyl-THF [extracellular] + hydroxide [cytosol] => 5-formyl-THF [cytosol] + hydroxide [extracellular]
   Genes: SLC19A1

1367. HMR_7683
   5-methyl-THF [cytosol] + hydroxide [extracellular] => 5-methyl-THF [extracellular] + hydroxide [cytosol]
   Genes: SLC19A1

1368. 5-Methyltetrahydrofolate Transport via Anion Exchange
   5-methyl-THF [extracellular] + H2O [cytosol] => 5-methyl-THF [cytosol] + H2O [extracellular]
   Genes: SLC19A1

1369. HMR_3916
   5-methyl-THF [cytosol] => 5-methyl-THF [extracellular]
   Genes: FOLR1

1370. (reversible)
   5-methyl-THF [extracellular] => 5-methyl-THF [cytosol]
   Genes: FOLR1

1371. 5-Methyltetrahydrofolate Transport via Anion Exchange (reversible)
   5-methyl-THF [cytosol] + H2O [extracellular] => 5-methyl-THF [extracellular] + H2O [cytosol]
   Genes: SLC19A1

1372. (reversible)
   5-methyl-THF [extracellular] + hydroxide [cytosol] => 5-methyl-THF [cytosol] + hydroxide [extracellular]
   Genes: SLC19A1

1373. HMR_7684
   folate [cytosol] + hydroxide [extracellular] => folate [extracellular] + hydroxide [cytosol]
   Genes: SLC19A1

1374. HMR_5007
   folate [extracellular] => folate [cytosol]
   Genes: FOLR1

1375. HMR_5006
   folate [cytosol] => folate [mitochondria]

1376. Folate Transport by ABCa11
   ATP [cytosol] + folate [cytosol] + H2O [cytosol] => ADP [cytosol] + folate [extracellular] + H+ [cytosol] + Pi [cytosol]
   Genes: ABCC1 or ABCC5 or ABCC4

1377. Folate Transport via Anion Antiport, EC 3.1.3.11
   folate [extracellular] + H2O [cytosol] => folate [cytosol] + H2O [extracellular]
   Genes: SLC19A1

1378. Folate Transport via Anion Antiport (reversible), EC 3.1.3.11
   folate [cytosol] + H2O [extracellular] => folate [extracellular] + H2O [cytosol]
   Genes: SLC19A1

1379. Transport of Folate
   folate [extracellular] + H+ [extracellular] => folate [cytosol] + H+ [cytosol]
   Genes: SLC46A1

1380. (reversible)
   folate [extracellular] + hydroxide [cytosol] => folate [cytosol] + hydroxide [extracellular]
   Genes: SLC19A1

1381. HMR_7685
   hydroxide [extracellular] + THF [cytosol] => hydroxide [cytosol] + THF [extracellular]
   Genes: SLC19A1

1382. HMR_7686
   hydroxide [cytosol] + thiamin-P [extracellular] => hydroxide [extracellular] + thiamin-P [cytosol]
   Genes: SLC19A1

1383. HMR_7687
   3 hydroxide [extracellular] + thiamin-PPP [cytosol] => 3 hydroxide [cytosol] + thiamin-PPP [extracellular]
   Genes: SLC19A1

1384. Hydroxyprogesterone Transport, Antiport
   20alpha-hydroxy-4-pregnen-3-one [extracellular] + hydroxide [cytosol] => 20alpha-hydroxy-4-pregnen-3-one [cytosol] + hydroxide [extracellular]
   Genes: SLC19A1

1385. Hydroxyprogesterone Transport, Antiport (reversible)
   20alpha-hydroxy-4-pregnen-3-one [cytosol] + hydroxide [extracellular] => 20alpha-hydroxy-4-pregnen-3-one [extracellular] + hydroxide [cytosol]
   Genes: SLC19A1

1386. Transport by Rfc into Extracellular Space
   hydroxide [cytosol] + 5,10-methylene-THF [extracellular] => 5,10-methylene-THF [cytosol] + hydroxide [extracellular]
   Genes: SLC19A1

1387. Transport by ABCa11 into Extracellular Space
   5,10-methylene-THF [cytosol] + ATP [cytosol] + H2O [cytosol] => ADP [cytosol] + H+ [cytosol] + Pi [cytosol] + 5,10-methylene-THF [extracellular]
   Genes: ABCC1 or ABCC5 or ABCC4

1388. Transport by Pcet into Extracellular Space
   H+ [extracellular] + 5,10-methylene-THF [extracellular] => 5,10-methylene-THF [cytosol] + H+ [cytosol]
   Genes: SLC46A1

1389. Transport by Rfc into Extracellular Space (reversible)
   5,10-methylene-THF [cytosol] + hydroxide [extracellular] => hydroxide [cytosol] + 5,10-methylene-THF [extracellular]
   Genes: SLC19A1

1390. Transport by Folr into Extracellular Space, EC 3.6.3.44
   5,10-methylene-THF [extracellular] => 5,10-methylene-THF [cytosol]
   Genes: FOLR1

1391. (reversible)
   hydroxide [cytosol] + THF [extracellular] => hydroxide [extracellular] + THF [cytosol]
   Genes: SLC19A1

1392. (reversible)
   hydroxide [extracellular] + thiamin-P [cytosol] => hydroxide [cytosol] + thiamin-P [extracellular]
   Genes: SLC19A1

1393. Thiamine Monophosphate Transport in via Anion Antiport
   H2O [cytosol] + thiamin-P [extracellular] => H2O [extracellular] + thiamin-P [cytosol]
   Genes: SLC19A1

1394. Thiamine Monophosphate Transport in via Anion Antiport (reversible)
   H2O [extracellular] + thiamin-P [cytosol] => H2O [cytosol] + thiamin-P [extracellular]
   Genes: SLC19A1

1395. Tetrahydrofolate Transport via Anion Antiport (reversible)
   H2O [extracellular] + THF [cytosol] => H2O [cytosol] + THF [extracellular]
   Genes: SLC19A1

1396. Tetrahydrofolate Transport via Anion Antiport
   H2O [cytosol] + THF [extracellular] => H2O [extracellular] + THF [cytosol]
   Genes: SLC19A1

1397. HMR_9601
   beta-alanine [extracellular] + chloride [extracellular] + 2 Na+ [extracellular] => beta-alanine [cytosol] + chloride [cytosol] + 2 Na+ [cytosol]
   Genes: SLC6A6 or SLC6A9 or SLC6A14

1398. Chloride Transport via Hydroxide Antiport (2:1), EC 2.7.3.2
   2 chloride [extracellular] + H2O [cytosol] => 2 chloride [cytosol] + H2O [extracellular]
   Genes: SLC26A6

1399. Neurotransmitter:Sodium Symporter (Nss) Tcdb:2.A.22.3.3, EC 2.3.1.86
   chloride [extracellular] + Na+ [extracellular] + taurine [extracellular] => chloride [cytosol] + Na+ [cytosol] + taurine [cytosol]
   Genes: SLC6A6

1400. (No2)
   4.6296e-05 prot_Q5K4L6 [extracellular] + pmet_HMR_8943 [extracellular] => arachidonate [cytosol] + Na+ [cytosol]
   Genes: SLC27A3

1401. (No3)
   4.6296e-05 prot_Q6P1M0 [extracellular] + pmet_HMR_8943 [extracellular] => arachidonate [cytosol] + Na+ [cytosol]
   Genes: SLC27A4

1402. (No2)
   4.6296e-05 prot_Q6PCB7 [extracellular] + pmet_HMR_0408 [extracellular] => arachidonate [cytosol]
   Genes: SLC27A1

1403. (No3)
   4.6296e-05 prot_Q5K4L6 [extracellular] + pmet_HMR_0408 [extracellular] => arachidonate [cytosol]
   Genes: SLC27A3

1404. (No4)
   4.6296e-05 prot_Q01469 [extracellular] + pmet_HMR_0408 [extracellular] => arachidonate [cytosol]
   Genes: FABP5

1405. (No5)
   4.6296e-05 prot_Q6P1M0 [extracellular] + pmet_HMR_0408 [extracellular] => arachidonate [cytosol]
   Genes: SLC27A4

1406. (arm)
   behenic acid => pmet_HMR_0312  (extracellular)
   Genes: FABP3 or SLC27A1 or SLC27A3 or FABP5 or SLC27A4

1407. (No1)
   4.6296e-05 prot_P05413 [extracellular] + pmet_HMR_0312 [extracellular] => behenic acid [cytosol]
   Genes: FABP3

1408. HMR 0317
   ATP [cytosol] + behenic acid [cytosol] + H2O [cytosol] => ADP [cytosol] + behenic acid [extracellular] + Pi [cytosol]
   Genes: ABCA1

1409. (No2)
   4.6296e-05 prot_Q6PCB7 [extracellular] + pmet_HMR_0312 [extracellular] => behenic acid [cytosol]
   Genes: SLC27A1

1410. (No3)
   4.6296e-05 prot_Q5K4L6 [extracellular] + pmet_HMR_0312 [extracellular] => behenic acid [cytosol]
   Genes: SLC27A3

1411. (No4)
   4.6296e-05 prot_Q01469 [extracellular] + pmet_HMR_0312 [extracellular] => behenic acid [cytosol]
   Genes: FABP5

1412. (No5)
   4.6296e-05 prot_Q6P1M0 [extracellular] + pmet_HMR_0312 [extracellular] => behenic acid [cytosol]
   Genes: SLC27A4

1413. (arm)
   cerotic acid => pmet_HMR_0340  (extracellular)
   Genes: FABP3 or SLC27A1 or SLC27A3 or FABP5 or SLC27A4

1414. (No1)
   4.6296e-05 prot_P05413 [extracellular] + pmet_HMR_0340 [extracellular] => cerotic acid [cytosol]
   Genes: FABP3

1415. HMR 0343
   ATP [cytosol] + cerotic acid [cytosol] + H2O [cytosol] => ADP [cytosol] + cerotic acid [extracellular] + Pi [cytosol]
   Genes: ABCA1

1416. (No2)
   4.6296e-05 prot_Q6PCB7 [extracellular] + pmet_HMR_0340 [extracellular] => cerotic acid [cytosol]
   Genes: SLC27A1

1417. (No3)
   4.6296e-05 prot_Q5K4L6 [extracellular] + pmet_HMR_0340 [extracellular] => cerotic acid [cytosol]
   Genes: SLC27A3

1418. (No4)
   4.6296e-05 prot_Q01469 [extracellular] + pmet_HMR_0340 [extracellular] => cerotic acid [cytosol]
   Genes: FABP5

1419. (No5)
   4.6296e-05 prot_Q6P1M0 [extracellular] + pmet_HMR_0340 [extracellular] => cerotic acid [cytosol]
   Genes: SLC27A4

1420. (arm)
   cis-cetoleic acid => pmet_HMR_0322  (extracellular)
   Genes: FABP3 or SLC27A1 or SLC27A3 or FABP5 or SLC27A4

1421. (No1)
   4.6296e-05 prot_P05413 [extracellular] + pmet_HMR_0322 [extracellular] => cis-cetoleic acid [cytosol]
   Genes: FABP3

1422. HMR 0325
   ATP [cytosol] + cis-cetoleic acid [cytosol] + H2O [cytosol] => ADP [cytosol] + cis-cetoleic acid [extracellular] + Pi [cytosol]
   Genes: ABCA1

1423. (No2)
   4.6296e-05 prot_Q6PCB7 [extracellular] + pmet_HMR_0322 [extracellular] => cis-cetoleic acid [cytosol]
   Genes: SLC27A1

1424. (No3)
   4.6296e-05 prot_Q5K4L6 [extracellular] + pmet_HMR_0322 [extracellular] => cis-cetoleic acid [cytosol]
   Genes: SLC27A3

1425. (No4)
   4.6296e-05 prot_Q01469 [extracellular] + pmet_HMR_0322 [extracellular] => cis-cetoleic acid [cytosol]
   Genes: FABP5

1426. (No5)
   4.6296e-05 prot_Q6P1M0 [extracellular] + pmet_HMR_0322 [extracellular] => cis-cetoleic acid [cytosol]
   Genes: SLC27A4

1427. (arm)
   cis-erucic acid => pmet_HMR_0318  (extracellular)
   Genes: FABP3 or SLC27A1 or SLC27A3 or FABP5 or SLC27A4

1428. (No1)
   4.6296e-05 prot_P05413 [extracellular] + pmet_HMR_0318 [extracellular] => cis-erucic acid [cytosol]
   Genes: FABP3

1429. HMR 0321
   ATP [cytosol] + cis-erucic acid [cytosol] + H2O [cytosol] => ADP [cytosol] + cis-erucic acid [extracellular] + Pi [cytosol]
   Genes: ABCA1

1430. (No2)
   4.6296e-05 prot_Q6PCB7 [extracellular] + pmet_HMR_0318 [extracellular] => cis-erucic acid [cytosol]
   Genes: SLC27A1

1431. (No3)
   4.6296e-05 prot_Q5K4L6 [extracellular] + pmet_HMR_0318 [extracellular] => cis-erucic acid [cytosol]
   Genes: SLC27A3

1432. (No4)
   4.6296e-05 prot_Q01469 [extracellular] + pmet_HMR_0318 [extracellular] => cis-erucic acid [cytosol]
   Genes: FABP5

1433. (No5)
   4.6296e-05 prot_Q6P1M0 [extracellular] + pmet_HMR_0318 [extracellular] => cis-erucic acid [cytosol]
   Genes: SLC27A4

1434. (arm)
   cis-gondoic acid => pmet_HMR_0292  (extracellular)
   Genes: FABP3 or SLC27A1 or SLC27A3 or FABP5 or SLC27A4

1435. (No1)
   4.6296e-05 prot_P05413 [extracellular] + pmet_HMR_0292 [extracellular] => cis-gondoic acid [cytosol]
   Genes: FABP3

1436. HMR_0295
   ATP [cytosol] + cis-gondoic acid [cytosol] + H2O [cytosol] => ADP [cytosol] + cis-gondoic acid [extracellular] + Pi [cytosol]
   Genes: ABCA1

1437. Transport of 11-Cis-Eicosenoate, Active (arm)
   ATP [cytosol] + cis-gondoic acid [extracellular] + H2O [cytosol] => pmet_CE2510ABCt [cytosol]
   Genes: SLC27A5 or SLC27A1 or SLC27A3 or SLC27A4

1438. Transport of 11-Cis-Eicosenoate, Active (No1)
   0.00017815 prot_Q9Y2P5 [extracellular] + pmet_CE2510ABCt [cytosol] => ADP [cytosol] + cis-gondoic acid [cytosol] + H+ [cytosol] + Pi [cytosol]
   Genes: SLC27A5

1439. Transport of 11-Cis-Eicosenoate, Active (No2)
   4.6296e-05 prot_Q6PCB7 [extracellular] + pmet_CE2510ABCt [cytosol] => ADP [cytosol] + cis-gondoic acid [cytosol] + H+ [cytosol] + Pi [cytosol]
   Genes: SLC27A1

1440. Transport of 11-Cis-Eicosenoate, Active (No3)
   4.6296e-05 prot_Q5K4L6 [extracellular] + pmet_CE2510ABCt [cytosol] => ADP [cytosol] + cis-gondoic acid [cytosol] + H+ [cytosol] + Pi [cytosol]
   Genes: SLC27A3

1441. Transport of 11-Cis-Eicosenoate, Active (No4)
   4.6296e-05 prot_Q6P1M0 [extracellular] + pmet_CE2510ABCt [cytosol] => ADP [cytosol] + cis-gondoic acid [cytosol] + H+ [cytosol] + Pi [cytosol]
   Genes: SLC27A4

1442. (No2)
   4.6296e-05 prot_Q6PCB7 [extracellular] + pmet_HMR_0292 [extracellular] => cis-gondoic acid [cytosol]
   Genes: SLC27A1

1443. (No3)
   4.6296e-05 prot_Q5K4L6 [extracellular] + pmet_HMR_0292 [extracellular] => cis-gondoic acid [cytosol]
   Genes: SLC27A3

1444. (No4)
   4.6296e-05 prot_Q01469 [extracellular] + pmet_HMR_0292 [extracellular] => cis-gondoic acid [cytosol]
   Genes: FABP5

1445. (No5)
   4.6296e-05 prot_Q6P1M0 [extracellular] + pmet_HMR_0292 [extracellular] => cis-gondoic acid [cytosol]
   Genes: SLC27A4

1446. (arm)
   cis-vaccenic acid => pmet_HMR_0258  (extracellular)
   Genes: FABP3 or SLC27A1 or SLC27A3 or FABP5 or SLC27A4

1447. (No1)
   4.6296e-05 prot_P05413 [extracellular] + pmet_HMR_0258 [extracellular] => cis-vaccenic acid [cytosol]
   Genes: FABP3

1448. HMR 0261
   ATP [cytosol] + cis-vaccenic acid [cytosol] + H2O [cytosol] => ADP [cytosol] + cis-vaccenic acid [extracellular] + Pi [cytosol]
   Genes: ABCA1

1449. (No2)
   4.6296e-05 prot_Q6PCB7 [extracellular] + pmet_HMR_0258 [extracellular] => cis-vaccenic acid [cytosol]
   Genes: SLC27A1

1450. (No3)
   4.6296e-05 prot_Q5K4L6 [extracellular] + pmet_HMR_0258 [extracellular] => cis-vaccenic acid [cytosol]
   Genes: SLC27A3

1451. (No4)
   4.6296e-05 prot_Q01469 [extracellular] + pmet_HMR_0258 [extracellular] => cis-vaccenic acid [cytosol]
   Genes: FABP5

1452. (No5)
   4.6296e-05 prot_Q6P1M0 [extracellular] + pmet_HMR_0258 [extracellular] => cis-vaccenic acid [cytosol]
   Genes: SLC27A4

1453. (arm)
   DHA => pmet_HMR_0376  (extracellular)
   Genes: FABP3 or SLC27A1 or SLC27A3 or FABP5 or SLC27A4

1454. (No1)
   4.6296e-05 prot_P05413 [extracellular] + pmet_HMR_0376 [extracellular] => DHA [cytosol]
   Genes: FABP3

1455. HMR_0379
   ATP [cytosol] + DHA [cytosol] + H2O [cytosol] => ADP [cytosol] + DHA [extracellular] + Pi [cytosol]
   Genes: ABCA1

1456. (arm)
   DHA + Na+ => pmet_HMR_8945  (extracellular)
   Genes: SLC27A1 or SLC27A3 or SLC27A4

1457. (No1)
   4.6296e-05 prot_Q6PCB7 [extracellular] + pmet_HMR_8945 [extracellular] => DHA [cytosol] + Na+ [cytosol]
   Genes: SLC27A1

1458. (No2)
   4.6296e-05 prot_Q5K4L6 [extracellular] + pmet_HMR_8945 [extracellular] => DHA [cytosol] + Na+ [cytosol]
   Genes: SLC27A3

1459. (No3)
   4.6296e-05 prot_Q6P1M0 [extracellular] + pmet_HMR_8945 [extracellular] => DHA [cytosol] + Na+ [cytosol]
   Genes: SLC27A4

1460. (No2)
   4.6296e-05 prot_Q6PCB7 [extracellular] + pmet_HMR_0376 [extracellular] => DHA [cytosol]
   Genes: SLC27A1

1461. (No3)
   4.6296e-05 prot_Q5K4L6 [extracellular] + pmet_HMR_0376 [extracellular] => DHA [cytosol]
   Genes: SLC27A3

1462. (No4)
   4.6296e-05 prot_Q01469 [extracellular] + pmet_HMR_0376 [extracellular] => DHA [cytosol]
   Genes: FABP5

1463. (No5)
   4.6296e-05 prot_Q6P1M0 [extracellular] + pmet_HMR_0376 [extracellular] => DHA [cytosol]
   Genes: SLC27A4

1464. (arm)
   dihomo-gamma-linolenate => pmet_HMR_0404  (extracellular)
   Genes: FABP3 or SLC27A1 or SLC27A3 or FABP5 or SLC27A4

1465. (No1)
   4.6296e-05 prot_P05413 [extracellular] + pmet_HMR_0404 [extracellular] => dihomo-gamma-linolenate [cytosol]
   Genes: FABP3

1466. HMR_0407
   ATP [cytosol] + dihomo-gamma-linolenate [cytosol] + H2O [cytosol] => ADP [cytosol] + dihomo-gamma-linolenate [extracellular] + Pi [cytosol]
   Genes: ABCA1

1467. ATP-Binding Cassette (ABC) Tcdb:3.A.1.211.1, EC 1.3.1.27
   ATP [cytosol] + dihomo-gamma-linolenate [cytosol] + H2O [cytosol] => ADP [cytosol] + dihomo-gamma-linolenate [extracellular] + H+ [cytosol] + Pi [cytosol]
   Genes: ABCA1

1468. (No2)
   4.6296e-05 prot_Q6PCB7 [extracellular] + pmet_HMR_0404 [extracellular] => dihomo-gamma-linolenate [cytosol]
   Genes: SLC27A1

1469. (No3)
   4.6296e-05 prot_Q5K4L6 [extracellular] + pmet_HMR_0404 [extracellular] => dihomo-gamma-linolenate [cytosol]
   Genes: SLC27A3

1470. (No4)
   4.6296e-05 prot_Q01469 [extracellular] + pmet_HMR_0404 [extracellular] => dihomo-gamma-linolenate [cytosol]
   Genes: FABP5

1471. (No5)
   4.6296e-05 prot_Q6P1M0 [extracellular] + pmet_HMR_0404 [extracellular] => dihomo-gamma-linolenate [cytosol]
   Genes: SLC27A4

1472. (arm)
   DPA => pmet_HMR_0364  (extracellular)
   Genes: FABP3 or SLC27A1 or SLC27A3 or FABP5 or SLC27A4

1473. (No1)
   4.6296e-05 prot_P05413 [extracellular] + pmet_HMR_0364 [extracellular] => DPA [cytosol]
   Genes: FABP3

1474. HMR 0367
   ATP [cytosol] + DPA [cytosol] + H2O [cytosol] => ADP [cytosol] + DPA [extracellular] + Pi [cytosol]
   Genes: ABCA1

1475. (No2)
   4.6296e-05 prot_Q6PCB7 [extracellular] + pmet_HMR_0364 [extracellular] => DPA [cytosol]
   Genes: SLC27A1

1476. (No3)
   4.6296e-05 prot_Q5K4L6 [extracellular] + pmet_HMR_0364 [extracellular] => DPA [cytosol]
   Genes: SLC27A3

1477. (No4)
   4.6296e-05 prot_Q01469 [extracellular] + pmet_HMR_0364 [extracellular] => DPA [cytosol]
   Genes: FABP5

1478. (No5)
   4.6296e-05 prot_Q6P1M0 [extracellular] + pmet_HMR_0364 [extracellular] => DPA [cytosol]
   Genes: SLC27A4

1479. (arm)
   eicosanoate => pmet_HMR_0282  (extracellular)
   Genes: FABP3 or SLC27A1 or SLC27A3 or FABP5 or SLC27A4

1480. (No1)
   4.6296e-05 prot_P05413 [extracellular] + pmet_HMR_0282 [extracellular] => eicosanoate [cytosol]
   Genes: FABP3

1481. HMR 0287
   ATP [cytosol] + eicosanoate [cytosol] + H2O [cytosol] => ADP [cytosol] + eicosanoate [extracellular] + Pi [cytosol]
   Genes: ABCA1

1482. (arm)
   eicosanoate + Na+ => pmet_HMR_8942  (extracellular)
   Genes: SLC27A1 or SLC27A3 or SLC27A4

1483. (No1)
   4.6296e-05 prot_Q6PCB7 [extracellular] + pmet_HMR_8942 [extracellular] => eicosanoate [cytosol] + Na+ [cytosol]
   Genes: SLC27A1

1484. (No2)
   4.6296e-05 prot_Q5K4L6 [extracellular] + pmet_HMR_8942 [extracellular] => eicosanoate [cytosol] + Na+ [cytosol]
   Genes: SLC27A3

1485. (No3)
   4.6296e-05 prot_Q6P1M0 [extracellular] + pmet_HMR_8942 [extracellular] => eicosanoate [cytosol] + Na+ [cytosol]
   Genes: SLC27A4

1486. (No2)
   4.6296e-05 prot_Q6PCB7 [extracellular] + pmet_HMR_0282 [extracellular] => eicosanoate [cytosol]
   Genes: SLC27A1

1487. (No3)
   4.6296e-05 prot_Q5K4L6 [extracellular] + pmet_HMR_0282 [extracellular] => eicosanoate [cytosol]
   Genes: SLC27A3

1488. (No4)
   4.6296e-05 prot_Q01469 [extracellular] + pmet_HMR_0282 [extracellular] => eicosanoate [cytosol]
   Genes: FABP5

1489. (No5)
   4.6296e-05 prot_Q6P1M0 [extracellular] + pmet_HMR_0282 [extracellular] => eicosanoate [cytosol]
   Genes: SLC27A4

1490. (arm)
   elaidate => pmet_HMR_0266  (extracellular)
   Genes: FABP3 or SLC27A1 or SLC27A3 or FABP5 or SLC27A4

1491. (No1)
   4.6296e-05 prot_P05413 [extracellular] + pmet_HMR_0266 [extracellular] => elaidate [cytosol]
   Genes: FABP3

1492. HMR_0269
   ATP [cytosol] + elaidate [cytosol] + H2O [cytosol] => ADP [cytosol] + elaidate [extracellular] + Pi [cytosol]
   Genes: ABCA1

1493. ATP-Binding Cassette (ABC) Tcdb:3.A.1.211.1, EC 1.3.3.6
   ATP [cytosol] + elaidate [cytosol] + H2O [cytosol] => ADP [cytosol] + elaidate [extracellular] + H+ [cytosol] + Pi [cytosol]
   Genes: ABCA1

1494. (No2)
   4.6296e-05 prot_Q6PCB7 [extracellular] + pmet_HMR_0266 [extracellular] => elaidate [cytosol]
   Genes: SLC27A1

1495. (No3)
   4.6296e-05 prot_Q5K4L6 [extracellular] + pmet_HMR_0266 [extracellular] => elaidate [cytosol]
   Genes: SLC27A3

1496. (No4)
   4.6296e-05 prot_Q01469 [extracellular] + pmet_HMR_0266 [extracellular] => elaidate [cytosol]
   Genes: FABP5

1497. (No5)
   4.6296e-05 prot_Q6P1M0 [extracellular] + pmet_HMR_0266 [extracellular] => elaidate [cytosol]
   Genes: SLC27A4

1498. (arm)
   EPA => pmet_HMR_0360  (extracellular)
   Genes: FABP3 or SLC27A1 or SLC27A3 or FABP5 or SLC27A4

1499. (No1)
   4.6296e-05 prot_P05413 [extracellular] + pmet_HMR_0360 [extracellular] => EPA [cytosol]
   Genes: FABP3

1500. HMR 0363
   ATP [cytosol] + EPA [cytosol] + H2O [cytosol] => ADP [cytosol] + EPA [extracellular] + Pi [cytosol]
   Genes: ABCA1

1501. HMR_2575
   EPA [cytosol] => EPA [peroxisome]

1502. (reversible)
   EPA [peroxisome] => EPA [cytosol]

1503. HMR_2564
   EPA [cytosol] => EPA [nucleus]

1504. (reversible)
   EPA [nucleus] => EPA [cytosol]

1505. (No1)
   EPA [cytosol] + H+ [cytosol] + NADPH [cytosol] + O2 [cytosol] + 5.2659e-08 prot_P35354 [extracellular] => (18R)-HEPE [cytosol] + H2O [cytosol] + NADP+ [cytosol]
   Genes: PTGS2

1506. Transport (ATP-Dependent) into Extracellular Space, EC 3.6.3.44
   (18R)-HEPE [cytosol] + ATP [cytosol] + H2O [cytosol] => ADP [cytosol] + H+ [cytosol] + Pi [cytosol] + (18R)-HEPE [extracellular]
   Genes: ABCC1 or ABCC4

1507. (No2)
   4.6296e-05 prot_Q6PCB7 [extracellular] + pmet_HMR_0360 [extracellular] => EPA [cytosol]
   Genes: SLC27A1

1508. (No3)
   4.6296e-05 prot_Q5K4L6 [extracellular] + pmet_HMR_0360 [extracellular] => EPA [cytosol]
   Genes: SLC27A3

1509. (No4)
   4.6296e-05 prot_Q01469 [extracellular] + pmet_HMR_0360 [extracellular] => EPA [cytosol]
   Genes: FABP5

1510. (No5)
   4.6296e-05 prot_Q6P1M0 [extracellular] + pmet_HMR_0360 [extracellular] => EPA [cytosol]
   Genes: SLC27A4

1511. (arm)
   gamma-linolenate => pmet_HMR_0400  (extracellular)
   Genes: FABP3 or SLC27A1 or SLC27A3 or FABP5 or SLC27A4

1512. (No1)
   4.6296e-05 prot_P05413 [extracellular] + pmet_HMR_0400 [extracellular] => gamma-linolenate [cytosol]
   Genes: FABP3

1513. HMR_0403
   ATP [cytosol] + gamma-linolenate [cytosol] + H2O [cytosol] => ADP [cytosol] + gamma-linolenate [extracellular] + Pi [cytosol]
   Genes: ABCA1

1514. ATP-Binding Cassette (ABC) Tcdb:3.A.1.211.1
   ATP [cytosol] + gamma-linolenate [cytosol] + H2O [cytosol] => ADP [cytosol] + gamma-linolenate [extracellular] + H+ [cytosol] + Pi [cytosol]
   Genes: ABCA1

1515. (No2)
   4.6296e-05 prot_Q6PCB7 [extracellular] + pmet_HMR_0400 [extracellular] => gamma-linolenate [cytosol]
   Genes: SLC27A1

1516. (No3)
   4.6296e-05 prot_Q5K4L6 [extracellular] + pmet_HMR_0400 [extracellular] => gamma-linolenate [cytosol]
   Genes: SLC27A3

1517. (No4)
   4.6296e-05 prot_Q01469 [extracellular] + pmet_HMR_0400 [extracellular] => gamma-linolenate [cytosol]
   Genes: FABP5

1518. (No5)
   4.6296e-05 prot_Q6P1M0 [extracellular] + pmet_HMR_0400 [extracellular] => gamma-linolenate [cytosol]
   Genes: SLC27A4

1519. (arm)
   henicosanoic acid => pmet_HMR_0308  (extracellular)
   Genes: FABP3 or SLC27A1 or SLC27A3 or FABP5 or SLC27A4

1520. (No1)
   4.6296e-05 prot_P05413 [extracellular] + pmet_HMR_0308 [extracellular] => henicosanoic acid [cytosol]
   Genes: FABP3

1521. HMR 0311
   ATP [cytosol] + H2O [cytosol] + henicosanoic acid [cytosol] => ADP [cytosol] + henicosanoic acid [extracellular] + Pi [cytosol]
   Genes: ABCA1

1522. (No2)
   4.6296e-05 prot_Q6PCB7 [extracellular] + pmet_HMR_0308 [extracellular] => henicosanoic acid [cytosol]
   Genes: SLC27A1

1523. (No3)
   4.6296e-05 prot_Q5K4L6 [extracellular] + pmet_HMR_0308 [extracellular] => henicosanoic acid [cytosol]
   Genes: SLC27A3

1524. (No4)
   4.6296e-05 prot_Q01469 [extracellular] + pmet_HMR_0308 [extracellular] => henicosanoic acid [cytosol]
   Genes: FABP5

1525. (No5)
   4.6296e-05 prot_Q6P1M0 [extracellular] + pmet_HMR_0308 [extracellular] => henicosanoic acid [cytosol]
   Genes: SLC27A4

1526. (arm)
   lauric acid => pmet_HMR_0187  (extracellular)
   Genes: FABP3 or SLC27A1 or SLC27A3 or FABP5 or SLC27A4

1527. (No1)
   4.6296e-05 prot_P05413 [extracellular] + pmet_HMR_0187 [extracellular] => lauric acid [cytosol]
   Genes: FABP3

1528. (arm)
   ATP + H2O + lauric acid => pmet_HMR_0190  (cytosol)
   Genes: CA12 or CA9 or NAE1 or ABCA1 or AP1G1 or CA5B or CA8

1529. (No1)
   6.6138e-11 prot_O43570 [extracellular] + pmet_HMR_0190 [cytosol] => ADP [cytosol] + lauric acid [extracellular] + Pi [cytosol]
   Genes: CA12

1530. (No2)
   6.6138e-11 prot_Q16790 [extracellular] + pmet_HMR_0190 [cytosol] => ADP [cytosol] + lauric acid [extracellular] + Pi [cytosol]
   Genes: CA9

1531. (No3)
   6.6138e-11 prot_Q13564 [extracellular] + pmet_HMR_0190 [cytosol] => ADP [cytosol] + lauric acid [extracellular] + Pi [cytosol]
   Genes: NAE1

1532. (No4)
   6.6138e-11 prot_O95477 [extracellular] + pmet_HMR_0190 [cytosol] => ADP [cytosol] + lauric acid [extracellular] + Pi [cytosol]
   Genes: ABCA1

1533. (No5)
   pmet_HMR_0190 [cytosol] + 6.6138e-11 prot_O43747 [extracellular] => ADP [cytosol] + lauric acid [extracellular] + Pi [cytosol]
   Genes: AP1G1

1534. (No6)
   6.6138e-11 prot_Q9Y2D0 [extracellular] + pmet_HMR_0190 [cytosol] => ADP [cytosol] + lauric acid [extracellular] + Pi [cytosol]
   Genes: CA5B

1535. (No7)
   6.6138e-11 prot_P35219 [extracellular] + pmet_HMR_0190 [cytosol] => ADP [cytosol] + lauric acid [extracellular] + Pi [cytosol]
   Genes: CA8

1536. (No2)
   4.6296e-05 prot_Q6PCB7 [extracellular] + pmet_HMR_0187 [extracellular] => lauric acid [cytosol]
   Genes: SLC27A1

1537. (No3)
   4.6296e-05 prot_Q5K4L6 [extracellular] + pmet_HMR_0187 [extracellular] => lauric acid [cytosol]
   Genes: SLC27A3

1538. (No4)
   4.6296e-05 prot_Q01469 [extracellular] + pmet_HMR_0187 [extracellular] => lauric acid [cytosol]
   Genes: FABP5

1539. (No5)
   4.6296e-05 prot_Q6P1M0 [extracellular] + pmet_HMR_0187 [extracellular] => lauric acid [cytosol]
   Genes: SLC27A4

1540. (arm)
   lignocerate => pmet_HMR_0330  (extracellular)
   Genes: FABP3 or SLC27A1 or SLC27A3 or FABP5 or SLC27A4

1541. (No1)
   4.6296e-05 prot_P05413 [extracellular] + pmet_HMR_0330 [extracellular] => lignocerate [cytosol]
   Genes: FABP3

1542. HMR_0335
   ATP [cytosol] + H2O [cytosol] + lignocerate [cytosol] => ADP [cytosol] + lignocerate [extracellular] + Pi [cytosol]
   Genes: ABCA1

1543. (arm)
   lignocerate + Na+ => pmet_HMR_8946  (extracellular)
   Genes: SLC27A1 or SLC27A3 or SLC27A4

1544. (No1)
   4.6296e-05 prot_Q6PCB7 [extracellular] + pmet_HMR_8946 [extracellular] => lignocerate [cytosol] + Na+ [cytosol]
   Genes: SLC27A1

1545. ATP-Binding Cassette (ABC) Tcdb:3.A.1.211.1
   ATP [cytosol] + H2O [cytosol] + lignocerate [cytosol] => ADP [cytosol] + H+ [cytosol] + lignocerate [extracellular] + Pi [cytosol]
   Genes: ABCA1

1546. Lignocerate Transport by FATP (No1)
   ATP [cytosol] + CoA [cytosol] + lignocerate [extracellular] + 4.6296e-05 prot_Q6PCB7 [extracellular] => AMP [cytosol] + PPi [cytosol] + tetracosanoyl-CoA [cytosol]
   Genes: SLC27A1

1547. HMR_3019
   tetracosanoyl-CoA [cytosol] => tetracosanoyl-CoA [peroxisome]
   Genes: ABCD1

1548. (reversible)
   tetracosanoyl-CoA [peroxisome] => tetracosanoyl-CoA [cytosol]
   Genes: ABCD1

1549. (No2)
   4.6296e-05 prot_Q5K4L6 [extracellular] + pmet_HMR_8946 [extracellular] => lignocerate [cytosol] + Na+ [cytosol]
   Genes: SLC27A3

1550. (No3)
   4.6296e-05 prot_Q6P1M0 [extracellular] + pmet_HMR_8946 [extracellular] => lignocerate [cytosol] + Na+ [cytosol]
   Genes: SLC27A4

1551. (No2)
   4.6296e-05 prot_Q6PCB7 [extracellular] + pmet_HMR_0330 [extracellular] => lignocerate [cytosol]
   Genes: SLC27A1

1552. (No3)
   4.6296e-05 prot_Q5K4L6 [extracellular] + pmet_HMR_0330 [extracellular] => lignocerate [cytosol]
   Genes: SLC27A3

1553. (No4)
   4.6296e-05 prot_Q01469 [extracellular] + pmet_HMR_0330 [extracellular] => lignocerate [cytosol]
   Genes: FABP5

1554. (No5)
   4.6296e-05 prot_Q6P1M0 [extracellular] + pmet_HMR_0330 [extracellular] => lignocerate [cytosol]
   Genes: SLC27A4

1555. HMR 0019
   cholesterol-ester pool [extracellular] => cholesterol-ester pool [lysosome]
   Genes: SCARB1

1556. HMR 3597
   cholesterol-ester pool [lysosome] => cholesterol-ester pool [endoplasmic reticulum]

1557. HMR_0440
   phytanic acid [extracellular] => phytanic acid [cytosol]

1558. HMR 3478
   phytanic acid [cytosol] => phytanic acid [peroxisome]

1559. HMR_1082
   leukotriene C4 [cytosol] => leukotriene C4 [extracellular]
   Genes: ABCC1

1560. HMR_3858
   D-lactate [extracellular] + H+ [extracellular] => D-lactate [cytosol] + H+ [cytosol]
   Genes: SLC16A7 or SLC16A3 or SLC16A1 or SLC16A4

1561. HMR_8513
   D-lactate [cytosol] + H+ [cytosol] => D-lactate [mitochondria] + H+ [mitochondria]
   Genes: SLC16A1

1562. (reversible)
   D-lactate [mitochondria] + H+ [mitochondria] => D-lactate [cytosol] + H+ [cytosol]
   Genes: SLC16A1

1563. HMR_4721
   Na+ [extracellular] + pantothenate [extracellular] => Na+ [cytosol] + pantothenate [cytosol]
   Genes: SLC5A6

1564. HMR_4873
   NH3 [cytosol] => NH3 [extracellular]
   Genes: RHAG

1565. HMR_4896
   O2 [cytosol] => O2 [extracellular]

1566. HMR_4911
   3 Na+ [extracellular] + 2 Pi [extracellular] => 3 Na+ [cytosol] + 2 Pi [cytosol]
   Genes: SLC20A1 or SLC20A2

1567. HMR_4912
   2 Na+ [extracellular] + Pi [extracellular] => 2 Na+ [cytosol] + Pi [cytosol]
   Genes: SLC20A1 or SLC20A2

1568. HMR_4919
   CO2 [cytosol] => CO2 [extracellular]

1569. HMR_4996
   glucosamine [extracellular] => glucosamine [cytosol]
   Genes: SLC2A1

1570. HMR_5021
   ascorbate [extracellular] + Na+ [extracellular] => ascorbate [cytosol] + Na+ [cytosol]
   Genes: SLC23A2

1571. HMR_5237
   LDL remnant [extracellular] => LDL remnant [lysosome]

1572. HMR_5246
   chylomicron remnant [extracellular] => chylomicron remnant [lysosome]
   Genes: LDLR

1573. HMR_5303
   ATP [cytosol] => ATP [extracellular]

1574. HMR_5328
   aspartate [extracellular] + Na+ [extracellular] => aspartate [cytosol] + Na+ [cytosol]
   Genes: SLC1A3 or SLC1A1 or SLC25A20

1575. HMR_5413
   H+ [extracellular] + Pi [extracellular] => H+ [cytosol] + Pi [cytosol]
   Genes: SLC20A1 or SLC20A2

1576. HMR_5430
   H+ [cytosol] + Na+ [extracellular] => H+ [extracellular] + Na+ [cytosol]
   Genes: SLC9A1 or SLC9A5 or SLC9A9

1577. HMR_5446
   ATP [cytosol] + H2O [cytosol] + urate [cytosol] => ADP [cytosol] + Pi [cytosol] + urate [extracellular]
   Genes: ABCC4

1578. HMR_5447
   aspartate [extracellular] + H+ [extracellular] + K+ [cytosol] + 3 Na+ [extracellular] => aspartate [cytosol] + H+ [cytosol] + K+ [extracellular] + 3 Na+ [cytosol]
   Genes: SLC1A3 or SLC1A1 or SLC1A7

1579. HMR_5451
   2 Na+ [extracellular] + taurine [extracellular] => 2 Na+ [cytosol] + taurine [cytosol]
   Genes: SLC6A6

1580. HMR_5987
   Fe2+ [extracellular] + H+ [extracellular] => Fe2+ [cytosol] + H+ [cytosol]
   Genes: SLC11A2

1581. HMR_5420
   Fe2+ [cytosol] => Fe2+ [mitochondria]
   Genes: SLC25A37 or SLC25A28

1582. HMR_5996
   citrate [extracellular] + 3 Na+ [extracellular] => citrate [cytosol] + 3 Na+ [cytosol]
   Genes: SLC7A6

1583. HMR_6275
   ascorbate [extracellular] + 2 Na+ [extracellular] => ascorbate [cytosol] + 2 Na+ [cytosol]
   Genes: SLC23A2

1584. HMR_6369
   deoxyinosine [cytosol] => deoxyinosine [extracellular]
   Genes: SLC29A1

1585. HMR_6406
   ATP [cytosol] + H2O [cytosol] + lipoic acid [extracellular] + 2 Na+ [extracellular] => ADP [cytosol] + lipoic acid [cytosol] + 2 Na+ [cytosol] + Pi [cytosol]
   Genes: SLC5A6

1586. HMR_6439
   gamma-tocotrienol [extracellular] => gamma-tocotrienol [cytosol]

1587. HMR_7109
   benzo[a]pyrene [extracellular] => benzo[a]pyrene [cytosol]

1588. HMR_7111
   naphthalene [extracellular] => naphthalene [cytosol]

1589. HMR_7113
   aflatoxin B1 [extracellular] => aflatoxin B1 [cytosol]

1590. HMR_7115
   trichloroethene [extracellular] => trichloroethene [cytosol]

1591. HMR_7117
   bromobenzene [extracellular] => bromobenzene [cytosol]

1592. HMR_7119
   7,12-dimethylbenz[a]anthracene [extracellular] => 7,12-dimethylbenz[a]anthracene [cytosol]

1593. HMR_7121
   4-(n-nitrosomethylamino)-1-(3-pyridyl)-1-butanone [extracellular] => 4-(n-nitrosomethylamino)-1-(3-pyridyl)-1-butanone [cytosol]

1594. HMR_7123
   1-nitronaphthalene [extracellular] => 1-nitronaphthalene [cytosol]

1595. HMR_7125
   1,1-dichloroethylene [extracellular] => 1,1-dichloroethylene [cytosol]

1596. HMR_7127
   1,2-dibromoethane [extracellular] => 1,2-dibromoethane [cytosol]

1597. HMR_7633
   2 ATP [cytosol] + 2 H2O [cytosol] + 3 histamine [cytosol] => 2 ADP [cytosol] + 3 histamine [extracellular] + 2 Pi [cytosol]
   Genes: SLC18A2

1598. S-Adenosyl-L-Methionine:Histamine N-Tele-Methyltransferase, Extracellular (No1)
   histamine + SAM + 5.008e-05 prot_P50135 => H+ + SAH + N-methylhistamine  (extracellular)
   Genes: HNMT

1599. HMR_7634
   3 5-hydroxy-L-tryptophan [cytosol] + 2 ATP [cytosol] + 2 H2O [cytosol] => 3 5-hydroxy-L-tryptophan [extracellular] + 2 ADP [cytosol] + 2 Pi [cytosol]
   Genes: SLC18A2

1600. HMR_7645
   D-alanine [extracellular] + H+ [extracellular] => D-alanine [cytosol] + H+ [cytosol]
   Genes: SLC36A1

1601. HMR_7646
   D-alanine [cytosol] => D-alanine [peroxisome]
   Genes: SLC36A1

1602. HMR_7666
   biotin [extracellular] + H+ [extracellular] => biotin [cytosol] + H+ [cytosol]
   Genes: SLC16A1

1603. HMR_7667
   ATP [cytosol] + biotin [extracellular] + H2O [cytosol] + 2 Na+ [extracellular] => ADP [cytosol] + biotin [cytosol] + 2 Na+ [cytosol] + Pi [cytosol]
   Genes: SLC5A6

1604. HMR_7904
   Na+ [extracellular] + selenate [extracellular] => Na+ [cytosol] + selenate [cytosol]
   Genes: SLC13A1

1605. HMR_8354
   4-aminobutyrate [extracellular] + H+ [extracellular] => 4-aminobutyrate [cytosol] + H+ [cytosol]
   Genes: SLC36A1

1606. HMR_8364
   acetone [extracellular] + H+ [extracellular] => acetone [cytosol] + H+ [cytosol]
   Genes: SLC16A7 or SLC16A3 or SLC16A1

1607. HMR_8365
   acetone [cytosol] + H+ [inner mitochondria] => acetone [mitochondria] + H+ [mitochondria]
   Genes: SLC16A1

1608. HMR_8612
   aquacob(III)alamin [extracellular] => aquacob(III)alamin [cytosol]

1609. HMR_8925
   Na+ [extracellular] + NH3 [cytosol] => Na+ [cytosol] + NH3 [extracellular]
   Genes: SLC9A1

1610. HMR_8929
   D-proline [extracellular] + H+ [extracellular] => D-proline [cytosol] + H+ [cytosol]
   Genes: SLC36A1

1611. HMR_8930
   ATP [cytosol] + H2O [cytosol] + 2 Na+ [extracellular] + pantothenate [extracellular] => ADP [cytosol] + 2 Na+ [cytosol] + pantothenate [cytosol] + Pi [cytosol]
   Genes: SLC5A6

1612. HMR_9607
   2 Na+ [extracellular] + pantothenate [extracellular] => 2 Na+ [cytosol] + pantothenate [cytosol]
   Genes: SLC5A6

1613. HMR 9608
   lipoic acid [extracellular] + 2 Na+ [extracellular] => lipoic acid [cytosol] + 2 Na+ [cytosol]
   Genes: SLC5A6

1614. HMR 9609
   biotin [extracellular] + 2 Na+ [extracellular] => biotin [cytosol] + 2 Na+ [cytosol]
   Genes: SLC5A6

1615. HMR_0578
   acyl-CoA-CL pool [cytosol] => acyl-CoA-CL pool [mitochondria]

Subsystem: Transport reactions